KBase model GCF_000196535.1: Glycolysis / Gluconeogenesis
Organism: Mobiluncus curtisii ATCC 43063
13 reactions and 14 genes.
The model file names no subsystems; reactions are grouped by the subsystem or pathway that their identifiers have in BiGG, VMH, KEGG or MetaCyc, so a group may be only a fragment of its pathway.

1. ATP:pyruvate 2-O-phosphotransferase (rxn00148_c0), EC 2.7.1.40
   ATP + Pyruvate <-> ADP + Phosphoenolpyruvate + H+  (cytosol)
   Genes: pyk

2. GTP:oxaloacetate carboxy-lyase (adding GTP;phosphoenolpyruvate-forming) (rxn00305_c0), EC 4.1.1.32
   Oxaloacetate + GTP <-> CO2 + GDP + Phosphoenolpyruvate  (cytosol)
   Genes: HMPREF0573_RS03950

3. 2-phospho-D-glycerate hydro-lyase (phosphoenolpyruvate-forming) (rxn00459_c0), EC 4.2.1.11
   2-Phospho-D-glycerate <-> H2O + Phosphoenolpyruvate  (cytosol)
   Genes: eno

4. D-Glyceraldehyde-3-phosphate:NAD+ oxidoreductase(phosphorylating) (rxn00781_c0), EC 1.2.1.12, 1.2.1.59
   NAD + Phosphate + Glyceraldehyde3-phosphate <-> NADH + H+ + 1,3-Bisphospho-D-glycerate  (cytosol)
   Genes: gap

5. ATP:3-phospho-D-glycerate 1-phosphotransferase (rxn01100_c0), EC 2.7.2.3
   ATP + 3-Phosphoglycerate <-> ADP + 1,3-Bisphospho-D-glycerate  (cytosol)
   Genes: HMPREF0573_RS07865

6. D-glyceraldehyde-3-phosphate aldose-ketose-isomerase (rxn00747_c0), EC 5.3.1.1
   Glyceraldehyde3-phosphate <-> Glycerone-phosphate  (cytosol)
   Genes: tpiA

7. 2-Phospho-D-glycerate 2,3-phosphomutase (rxn01106_c0), EC 5.4.2.1, 5.4.2.11, 5.4.2.12
   2-Phospho-D-glycerate <-> 3-Phosphoglycerate  (cytosol)
   Genes: HMPREF0573_RS04040

8. Ethanol:NAD+ oxidoreductase (rxn00543_c0), EC 1.1.1.1, 1.1.1.71
   NAD + Ethanol <-> NADH + H+ + Acetaldehyde  (cytosol)
   Genes: HMPREF0573_RS02360 and HMPREF0573_RS08145

9. Acetaldehyde:NAD+ oxidoreductase (rxn00506_c0), EC 1.2.1.3, 1.2.1.5
   H2O + NAD + Acetaldehyde -> NADH + Acetate + 2 H+  (cytosol)
   Genes: HMPREF0573_RS00115

10. pyruvate:thiamin diphosphate acetaldehydetransferase (decarboxylating) (rxn00011_c0), EC 1.2.4.1, 2.2.1.6, 4.1.1.1
   Pyruvate + TPP + H+ -> CO2 + 2-Hydroxyethyl-ThPP  (cytosol)
   Genes: HMPREF0573_RS07225 and ilvN

11. alpha-D-Glucose 1-phosphate 1,6-phosphomutase (rxn00704_c0), EC 5.4.2.2, 5.4.2.5
   Glucose-1-phosphate <-> D-glucose-6-phosphate  (cytosol)
   Genes: pgm

12. alpha-D-Glucose 6-phosphate ketol-isomerase (rxn01977_c0), EC 5.1.3.15, 5.3.1.9
   D-glucose-6-phosphate <-> beta-D-Glucose 6-phosphate  (cytosol)
   Genes: pgi

13. beta-D-Glucose 6-phosphate ketol-isomerase (rxn02380_c0), EC 5.3.1.9
   beta-D-Glucose 6-phosphate <-> D-fructose-6-phosphate  (cytosol)
   Genes: pgi

Genes: pyk, gap, HMPREF0573_RS00115, HMPREF0573_RS03950, pgi, tpiA, HMPREF0573_RS07865, HMPREF0573_RS04040, HMPREF0573_RS02360, HMPREF0573_RS08145, HMPREF0573_RS07225, ilvN, eno, pgm